AGORA 1.03 Bacteroides xylanisolvens XB1A: Galactose metabolism
Organism: Bacteroides xylanisolvens XB1A
4 reactions and 30 genes.

1. b-galactosidase (LACZ), EC 3.2.1.108, 3.2.1.23
   H2O + Lactose → D-Galactose + D-glucose  (cytosol)
   Genes: 657309.4.peg.1008 or 657309.4.peg.1076 or 657309.4.peg.1420 or 657309.4.peg.1444 or 657309.4.peg.1603 or 657309.4.peg.1766 or 657309.4.peg.1771 or (657309.4.peg.2043 and 657309.4.peg.2044 and 657309.4.peg.2046) or 657309.4.peg.2069 or 657309.4.peg.2158 or 657309.4.peg.2708 or (657309.4.peg.3616 and 657309.4.peg.3617) or 657309.4.peg.3818 or 657309.4.peg.3900 or (657309.4.peg.3903 and 657309.4.peg.3904) or 657309.4.peg.3957 or 657309.4.peg.4643 or 657309.4.peg.586 or 657309.4.peg.689 or 657309.4.peg.764 or 657309.4.peg.777 or 657309.4.peg.805 or 657309.4.peg.909

2. Galactokinase (GALK)
   ATP + D-Galactose → ADP + (2R,3R,4S,5R,6R)-3,4,5-trihydroxy-6-(hydroxymethyl)oxan-2-yl phosphate + H+  (cytosol)
   Genes: 657309.4.peg.362

3. UDPglucose-Hexose-1-Phosphate Uridylyltransferase (UGLT), EC 2.7.7.12
   (2R,3R,4S,5R,6R)-3,4,5-trihydroxy-6-(hydroxymethyl)oxan-2-yl phosphate + UDPglucose ⇌ D-Glucose 1-phosphate + UDP-D-galactose(2-)  (cytosol)

4. UDPglucose 4-Epimerase (UDPG4E), EC 5.1.3.2
   UDPglucose ⇌ UDP-D-galactose(2-)  (cytosol)
   Genes: 657309.4.peg.1837 or 657309.4.peg.2756

Genes: 657309.4.peg.362, 657309.4.peg.1008, 657309.4.peg.1076, 657309.4.peg.1420, 657309.4.peg.1444, 657309.4.peg.1603, 657309.4.peg.1766, 657309.4.peg.1771, 657309.4.peg.2043, 657309.4.peg.2044, 657309.4.peg.2046, 657309.4.peg.2069, 657309.4.peg.2158, 657309.4.peg.2708, 657309.4.peg.3616, 657309.4.peg.3617, 657309.4.peg.3818, 657309.4.peg.3900, 657309.4.peg.3903, 657309.4.peg.3904, 657309.4.peg.3957, 657309.4.peg.4643, 657309.4.peg.586, 657309.4.peg.689, 657309.4.peg.764, 657309.4.peg.777, 657309.4.peg.805, 657309.4.peg.909, 657309.4.peg.1837, 657309.4.peg.2756